# Metabolic pathways - Gluconobacter sphaericus (part 5 of 6)
KEGG pathway gsp01100
Organism: Gluconobacter sphaericus (Prokaryotes > Bacteria > Alphaproteobacteria > Gluconobacter)
Derived from the reference map by orthology, which does not show that the pathway is active here.

Further reactions:
* Fumarate <=> L-Aspartate. L-Aspartate <=> Fumarate + Ammonia (R00490, EC 4.3.1.1). Catalysed by aspartate ammonia-lyase: IGS75_07635.
* L-Glutamate <=> L-Glutamine. L-Glutamine + H2O <=> L-Glutamate + Ammonia (R00256, EC 3.5.1.2, 6.3.5.5). Catalysed by glutaminase: IGS75_11695; carbamoyl-phosphate synthase large subunit: carB; carbamoyl-phosphate synthase small subunit: carA; phosphoribosylformylglycinamidine synthase subunit PurQ / glutaminase: purQ.
* L-Glutamate <=> D-Glutamate (R00260, EC 5.1.1.3). Catalysed by glutamate racemase: murI (IGS75_11355).
* 2-Oxoglutarate <=> L-Glutamate. 2 L-Glutamate + NADP+ <=> L-Glutamine + 2-Oxoglutarate + NADPH + H+ (R00114, EC 1.4.1.13). Catalysed by glutamate synthase (NADPH) large chain: gltB; glutamate synthase (NADPH) small chain: IGS75_10650.
* L-Glutamate <=> (S)-1-Pyrroline-5-carboxylate. (S)-1-Pyrroline-5-carboxylate + NAD+ + 2 H2O <=> L-Glutamate + NADH + H+ (R00707, EC 1.2.1.88). Catalysed by RHH-type transcriptional regulator, proline utilization regulon repressor / proline dehydrogenase / delta 1-pyrroline-5-carboxylate dehydrogenase: putA.
* Glyoxylate <=> Glycolate. Glycolate + NADP+ <=> Glyoxylate + NADPH + H+ (R00465, EC 1.1.1.79). Catalysed by glyoxylate/hydroxypyruvate reductase: IGS75_07125.
* (4R)-4-Hydroxy-2-oxoglutarate <=> L-erythro-4-Hydroxyglutamate. L-erythro-4-Hydroxyglutamate + 2-Oxoglutarate <=> (4R)-4-Hydroxy-2-oxoglutarate + L-Glutamate (R05052, EC 2.6.1.1). Catalysed by aspartate aminotransferase: IGS75_01135, IGS75_01140, IGS75_07630.
* L-erythro-4-Hydroxyglutamate <=> L-1-Pyrroline-3-hydroxy-5-carboxylate. L-1-Pyrroline-3-hydroxy-5-carboxylate + NAD+ + 2 H2O <=> L-erythro-4-Hydroxyglutamate + NADH + H+ (R04444, EC 1.2.1.88). Catalysed by RHH-type transcriptional regulator, proline utilization regulon repressor / proline dehydrogenase / delta 1-pyrroline-5-carboxylate dehydrogenase: putA.
* L-erythro-4-Hydroxyglutamate <=> L-1-Pyrroline-3-hydroxy-5-carboxylate. L-1-Pyrroline-3-hydroxy-5-carboxylate + NADP+ + 2 H2O <=> L-erythro-4-Hydroxyglutamate + NADPH + H+ (R04445, EC 1.2.1.88). Catalysed by RHH-type transcriptional regulator, proline utilization regulon repressor / proline dehydrogenase / delta 1-pyrroline-5-carboxylate dehydrogenase: putA.
* L-erythro-4-Hydroxyglutamate <=> L-4-Hydroxyglutamate semialdehyde. L-erythro-4-Hydroxyglutamate + NADH + H+ <=> L-4-Hydroxyglutamate semialdehyde + NAD+ + H2O (R05051, EC 1.2.1.88). Catalysed by RHH-type transcriptional regulator, proline utilization regulon repressor / proline dehydrogenase / delta 1-pyrroline-5-carboxylate dehydrogenase: putA.
* Glycolaldehyde <=> Glycolate. Glycolaldehyde + NAD+ + H2O <=> Glycolate + NADH + H+ (R01333, EC 1.2.1.21). Catalysed by lactaldehyde dehydrogenase / glycolaldehyde dehydrogenase: aldA (IGS75_09960).
* Glycine <=> L-Threonine. L-Threonine <=> Glycine + Acetaldehyde (R00751, EC 4.1.2.48). Catalysed by threonine aldolase: IGS75_04575.
* alpha-Aminopropiononitrile <=> Alanine. alpha-Aminopropiononitrile + 2 H2O <=> Alanine + Ammonia (R03542, EC 3.5.5.1). Catalysed by nitrilase: IGS75_03015.
* gamma-Amino-gamma-cyanobutanoate <=> Glutamate. gamma-Amino-gamma-cyanobutanoate + 2 H2O <=> Glutamate + Ammonia (R01887, EC 3.5.5.1). Catalysed by nitrilase: IGS75_03015.
* L-Aspartate <=> D-Aspartate (R00491, EC 5.1.1.13). Catalysed by aspartate racemase: IGS75_03220.
* Pyruvate <=> (S)-Lactate. (S)-Lactate + 2 Ferricytochrome c <=> Pyruvate + 2 Ferrocytochrome c + 2 H+ (R00196, EC 1.1.2.3). Catalysed by L-lactate dehydrogenase (cytochrome): IGS75_00775.
* Acetate <=> Acetyl adenylate. ATP + Acetate <=> Diphosphate + Acetyl adenylate (R00316, EC 6.2.1.1). Catalysed by acetyl-CoA synthetase: acs.
* Acetyl adenylate <=> Acetyl-CoA. Acetyl adenylate + CoA <=> AMP + Acetyl-CoA (R00236, EC 6.2.1.1). Catalysed by acetyl-CoA synthetase: acs.
* alpha-D-Ribose 1,2-cyclic phosphate 5-phosphate <=> D-Ribose 1,5-bisphosphate. alpha-D-Ribose 1,2-cyclic phosphate 5-phosphate + H2O <=> D-Ribose 1,5-bisphosphate (R10205, EC 3.1.4.55). Catalysed by phosphoribosyl 1,2-cyclic phosphate phosphodiesterase: IGS75_00070.
* Methylglyoxal <=> Pyruvate. Methylglyoxal + NAD+ + H2O <=> Pyruvate + NADH + H+ (R00203, EC 1.2.1.22). Catalysed by lactaldehyde dehydrogenase / glycolaldehyde dehydrogenase: aldA.
* Pyruvate <=> (R)-Lactate. (R)-Lactate + 2 Ferricytochrome c <=> Pyruvate + 2 Ferrocytochrome c + 2 H+ (R00197, EC 1.1.2.4). Catalysed by D-lactate dehydrogenase (cytochrome): IGS75_06540, IGS75_11720.
* Pyruvate <=> Acetyl-CoA. Pyruvate + CoA + NAD+ <=> Acetyl-CoA + CO2 + NADH + H+ (R00209, EC 1.2.1.104). Catalysed by pyruvate dehydrogenase E1 component subunit alpha: pdhA (IGS75_12920); pyruvate dehydrogenase E1 component subunit beta: IGS75_12925; dihydrolipoyl dehydrogenase: lpdA; pyruvate dehydrogenase E2 component (dihydrolipoyllysine-residue acetyltransferase): IGS75_12930.
* Pyruvate <=> (R)-Lactate. (R)-Lactate + NAD+ <=> Pyruvate + NADH + H+ (R00704, EC 1.1.1.28). Catalysed by D-lactate dehydrogenase (quinone): dld (IGS75_06880).
* Pyruvate <=> L-Cysteine. L-Cysteine + H2O <=> Hydrogen sulfide + Pyruvate + Ammonia (R00782, EC 4.4.1.13). Catalysed by cysteine-S-conjugate beta-lyase: metC.
* L-Cystine <=> Thiocysteine. L-Cystine + H2O <=> Pyruvate + Ammonia + Thiocysteine (R02408, EC 4.4.1.13). Catalysed by cysteine-S-conjugate beta-lyase: metC.
* L-Cysteate <=> 3-Sulfopyruvate. L-Cysteate + 2-Oxoglutarate <=> 3-Sulfopyruvate + L-Glutamate (R02433, EC 2.6.1.1). Catalysed by aspartate aminotransferase: IGS75_01135, IGS75_01140, IGS75_07630.
* D-Alanine <=> D-Alanyl-D-alanine. ATP + 2 D-Alanine <=> ADP + Orthophosphate + D-Alanyl-D-alanine (R01150, EC 6.3.2.4). Catalysed by D-alanine-D-alanine ligase: IGS75_00995.
* Pyruvate <=> Mercaptopyruvate. Mercaptopyruvate + Thioredoxin <=> Hydrogen sulfide + Pyruvate + Thioredoxin disulfide (R03105, EC 2.8.1.2). Catalysed by thiosulfate/3-mercaptopyruvate sulfurtransferase: IGS75_00350.
* 3-Sulfinylpyruvate <=> 3-Sulfino-L-alanine. 3-Sulfino-L-alanine + 2-Oxoglutarate <=> 3-Sulfinylpyruvate + L-Glutamate (R02619, EC 2.6.1.1). Catalysed by aspartate aminotransferase: IGS75_01135, IGS75_01140, IGS75_07630.
* L-Cysteine + [Enzyme]-cysteine <=> [Enzyme]-S-sulfanylcysteine. [Enzyme]-cysteine + L-Cysteine <=> [Enzyme]-S-sulfanylcysteine + L-Alanine (R07460, EC 2.8.1.7). Catalysed by cysteine desulfurase: IGS75_07840, IGS75_07845.
* Pyruvate <=> (R)-Lactate. (R)-Lactate + Quinone <=> Pyruvate + Hydroquinone (R11591, EC 1.1.5.12). Catalysed by D-lactate dehydrogenase (quinone): dld.
* Mercaptopyruvate <=> L-Cysteine. L-Cysteine + 2-Oxoglutarate <=> Mercaptopyruvate + Glutamate (R00896, EC 2.6.1.1). Catalysed by aspartate aminotransferase: IGS75_01135, IGS75_01140, IGS75_07630.
* Methylglyoxal <=> Hydroxyacetone. Methylglyoxal + NADPH + H+ <=> Hydroxyacetone + NADP+ (R02528, EC 1.1.1.-). Catalysed by NADP-dependent alcohol dehydrogenase: IGS75_11870.
* Phosphoenolpyruvate <=> Pyruvate. Nucleoside triphosphate + Pyruvate <=> NDP + Phosphoenolpyruvate (R02320, EC 2.7.1.40). Catalysed by pyruvate kinase: pyk.
* 2-Oxoglutarate <=> Succinyl-CoA. 2-Oxoglutarate + CoA + NAD+ <=> Succinyl-CoA + CO2 + NADH + H+ (R08549, EC 1.2.1.105). Catalysed by 2-oxoglutarate dehydrogenase E1 component: IGS75_05335; dihydrolipoyl dehydrogenase: lpdA; 2-oxoglutarate dehydrogenase E2 component (dihydrolipoamide succinyltransferase): sucB.
* D-Glutamate <=> D-Glutamine. D-Glutamine + H2O <=> D-Glutamate + Ammonia (R01579, EC 3.5.1.2). Catalysed by glutaminase: IGS75_11695; phosphoribosylformylglycinamidine synthase subunit PurQ / glutaminase: purQ.
* 5'-Methylthioadenosine <=> 5'-S-Methyl-5'-thioinosine. 5'-Methylthioadenosine + H2O <=> 5'-S-Methyl-5'-thioinosine + Ammonia (R09660, EC 3.5.4.31). Catalysed by 5-methylthioadenosine/S-adenosylhomocysteine deaminase: IGS75_03195.
* (S)-3-Hydroxyisobutyrate <=> (S)-Methylmalonate semialdehyde. (S)-3-Hydroxyisobutyrate + NAD+ <=> (S)-Methylmalonate semialdehyde + NADH + H+ (R05066, EC 1.1.1.31). Catalysed by 3-hydroxyisobutyrate dehydrogenase: IGS75_10390.
* D-Phenylalanine <=> Phenylpyruvate. D-Phenylalanine + H2O + Quinone <=> Phenylpyruvate + Ammonia + Hydroquinone (R01374, EC 1.4.5.1). Catalysed by D-amino-acid dehydrogenase: IGS75_03825.
* Phenylacetic acid <=> Phenylacetaldehyde. Phenylacetaldehyde + NAD+ + H2O <=> Phenylacetic acid + NADH + H+ (R02536, EC 1.2.1.39). Catalysed by phenylacetaldehyde dehydrogenase: IGS75_08890.
* L-Phenylalanine <=> Phenethylamine. L-Phenylalanine <=> Phenethylamine + CO2 (R00699, EC 4.1.1.28). Catalysed by aromatic-L-amino-acid/L-tryptophan decarboxylase: IGS75_00270.
* 4-Hydroxyphenylacetaldehyde <=> 4-Hydroxyphenylacetate. 4-Hydroxyphenylacetaldehyde + NAD+ + H2O <=> 4-Hydroxyphenylacetate + NADH + H+ (R02695, EC 1.2.1.39). Catalysed by phenylacetaldehyde dehydrogenase: IGS75_08890.
* Mandelonitrile <=> Prunasin. Prunasin + H2O <=> Mandelonitrile + D-Glucose (R02558, EC 3.2.1.21). Catalysed by beta-glucosidase: IGS75_12370.
* Prunasin <=> Amygdalin. Prunasin + D-Glucose <=> Amygdalin + H2O (R02985, EC 3.2.1.21). Catalysed by beta-glucosidase: IGS75_12370.
* Quercetin <=> Isoquercitrin. Isoquercitrin + H2O <=> Quercetin + beta-D-Glucose (R13065, EC 3.2.1.21). Catalysed by beta-glucosidase: IGS75_12370.
* D-Ribulose 5-phosphate <=> D-Ribulose. ATP + D-Ribulose <=> ADP + D-Ribulose 5-phosphate (R01526, EC 2.7.1.47). Catalysed by D-ribulokinase: IGS75_12205.
* GTP <=> GMP. GTP + H2O <=> GMP + Diphosphate (R00426, EC 3.6.1.9). Catalysed by nucleoside triphosphate diphosphatase: mazG.
* GTP <=> Guanosine 3'-diphosphate 5'-triphosphate. ATP + GTP <=> AMP + Guanosine 3'-diphosphate 5'-triphosphate (R00429, EC 2.7.6.5). Catalysed by GTP diphosphokinase / guanosine-3',5'-bis(diphosphate) 3'-diphosphatase: IGS75_10425.
* Guanosine 3'-diphosphate 5'-triphosphate <=> Guanosine 3',5'-bis(diphosphate). Guanosine 3'-diphosphate 5'-triphosphate + H2O <=> Guanosine 3',5'-bis(diphosphate) + Orthophosphate (R03409, EC 3.6.1.11, 3.6.1.40). Catalysed by exopolyphosphatase / guanosine-5'-triphosphate,3'-diphosphate pyrophosphatase: IGS75_11055, IGS75_12785.
* Guanosine 3',5'-bis(diphosphate) <=> GDP. Guanosine 3',5'-bis(diphosphate) + H2O <=> GDP + Diphosphate (R00336, EC 3.1.7.2). Catalysed by GTP diphosphokinase / guanosine-3',5'-bis(diphosphate) 3'-diphosphatase: IGS75_10425.
* GDP <=> GTP. GTP + Pyruvate <=> GDP + Phosphoenolpyruvate (R00430, EC 2.7.1.40). Catalysed by pyruvate kinase: pyk.
* GTP <=> 3',5'-Cyclic GMP. GTP <=> 3',5'-Cyclic GMP + Diphosphate (R00434, EC 4.6.1.1). Catalysed by adenylate cyclase: IGS75_11490.
* Guanine <=> GMP. GMP + Diphosphate <=> Guanine + 5-Phospho-alpha-D-ribose 1-diphosphate (R01229, EC 2.4.2.22). Catalysed by xanthine phosphoribosyltransferase: gpt (IGS75_01060).
* Xanthine <=> Xanthosine 5'-phosphate. Xanthosine 5'-phosphate + Diphosphate <=> Xanthine + 5-Phospho-alpha-D-ribose 1-diphosphate (R02142, EC 2.4.2.22). Catalysed by xanthine phosphoribosyltransferase: gpt.
* dGTP <=> dGMP. dGTP + H2O <=> dGMP + Diphosphate (R01855, EC 3.6.1.-). Catalysed by XTP/dITP diphosphohydrolase: rdgB (IGS75_07025).
* dGTP <=> Deoxyguanosine. dGTP + H2O <=> Deoxyguanosine + Triphosphate (R01856, EC 3.1.5.1). Catalysed by dGTPase: IGS75_10145.
* Tetrahydrofolate <=> 10-Formyltetrahydrofolate. 10-Formyltetrahydrofolate + H2O <=> Formate + Tetrahydrofolate (R00944, EC 3.5.1.10). Catalysed by formyltetrahydrofolate deformylase: purU (IGS75_11730).
* Folinic acid <=> 5,10-Methenyltetrahydrofolate. ATP + Folinic acid + H+ <=> ADP + Orthophosphate + 5,10-Methenyltetrahydrofolate (R02301, EC 6.3.3.2). Catalysed by 5-formyltetrahydrofolate cyclo-ligase: IGS75_01645.
* Tetrahydrofolate <=> 10-Formyltetrahydrofolate. L-Methionyl-tRNA + 10-Formyltetrahydrofolate <=> Tetrahydrofolate + N-Formylmethionyl-tRNA (R03940, EC 2.1.2.9). Catalysed by methionyl-tRNA formyltransferase: IGS75_10575.
* Tetrahydrofolate <=> 5,10-Methenyltetrahydrofolate. 5'-Phosphoribosylglycinamide + 5,10-Methenyltetrahydrofolate + H2O <=> 5'-Phosphoribosyl-N-formylglycinamide + Tetrahydrofolate (R04326, EC 2.1.2.2). Catalysed by phosphoribosylglycinamide formyltransferase 1: IGS75_11035.
* Thiosulfate <=> Sulfite. Thiosulfate + Cyanide ion <=> Sulfite + Thiocyanate (R01931, EC 2.8.1.1). Catalysed by thiosulfate/3-mercaptopyruvate sulfurtransferase: IGS75_00350.
* Adenosine <=> Adenine. Adenosine + Orthophosphate <=> Adenine + alpha-D-Ribose 1-phosphate (R01561, EC 2.4.2.1). Catalysed by purine-nucleoside/S-methyl-5'-thioadenosine phosphorylase / adenosine deaminase: pgeF.
* AMP <=> Adenine. AMP + Diphosphate <=> Adenine + 5-Phospho-alpha-D-ribose 1-diphosphate (R00190, EC 2.4.2.7). Catalysed by adenine phosphoribosyltransferase: IGS75_04790.
* ATP <=> AMP. ATP + H2O <=> AMP + Diphosphate (R00087, EC 3.6.1.9). Catalysed by nucleoside triphosphate diphosphatase: mazG.
* ATP <=> 3',5'-Cyclic AMP. ATP <=> 3',5'-Cyclic AMP + Diphosphate (R00089, EC 4.6.1.1). Catalysed by adenylate cyclase: IGS75_11490.
* dATP <=> dADP. dATP + Pyruvate <=> dADP + Phosphoenolpyruvate (R01138, EC 2.7.1.40). Catalysed by pyruvate kinase: pyk.
* dADP <=> dAMP. ATP + dAMP <=> ADP + dADP (R01547, EC 2.7.4.3). Catalysed by adenylate kinase: IGS75_02290.
* Deoxyadenosine <=> Deoxyinosine. Deoxyadenosine + H2O <=> Deoxyinosine + Ammonia (R02556, EC 3.5.4.4). Catalysed by adenosine deaminase: IGS75_08375.
* L-Methionine <=> L-Methionine S-oxide. L-Methionine + Thioredoxin disulfide + H2O <=> L-Methionine S-oxide + Thioredoxin (R02025, EC 1.8.4.14). Catalysed by L-methionine (R)-S-oxide reductase: IGS75_05150.
* Cob(I)yrinate a,c diamide <=> Adenosyl cobyrinate a,c diamide. Cob(I)yrinate a,c diamide + ATP <=> Adenosyl cobyrinate a,c diamide + Triphosphate (R05220, EC 2.5.1.17). Catalysed by cob(I)alamin adenosyltransferase: IGS75_01105.
* 1-(5'-Phosphoribosyl)-5-amino-4-imidazolecarboxamide <=> 5-Amino-4-imidazolecarboxyamide. 1-(5'-Phosphoribosyl)-5-amino-4-imidazolecarboxamide + Diphosphate <=> 5-Amino-4-imidazolecarboxyamide + 5-Phospho-alpha-D-ribose 1-diphosphate (R04378, EC 2.4.2.7). Catalysed by adenine phosphoribosyltransferase: IGS75_04790.
* Hypoxanthine <=> Adenine. Adenine + H2O <=> Hypoxanthine + Ammonia (R01244, EC 3.5.4.2). Catalysed by adenine deaminase: ade (IGS75_09990).
* Dimethylallyl diphosphate <=> tRNA containing 6-isopentenyladenosine. Dimethylallyl diphosphate + tRNA adenine <=> Diphosphate + tRNA containing 6-isopentenyladenosine (R01122, EC 2.5.1.75). Catalysed by tRNA dimethylallyltransferase: miaA (IGS75_06095).
* D-Fructose <=> D-Fructose 6-phosphate. ATP + D-Fructose <=> ADP + D-Fructose 6-phosphate (R00760, EC 2.7.1.4). Catalysed by fructokinase: IGS75_01935.
* D-Fructose 1-phosphate <=> Glycerone phosphate. D-Fructose 1-phosphate <=> Glycerone phosphate + D-Glyceraldehyde (R02568, EC 4.1.2.13). Catalysed by fructose-bisphosphate aldolase, class I: IGS75_09160; fructose-bisphosphate aldolase, class II: fbaA.
* D-Mannose <=> D-Mannose 6-phosphate. Protein N(pi)-phospho-L-histidine + D-Mannose <=> Protein histidine + D-Mannose 6-phosphate (R02630, EC 2.7.1.191). Catalysed by mannose PTS system EIIA component: IGS75_04675.
* alpha-D-Glucose <=> beta-D-Glucose (R01602, EC 5.1.3.3). Catalysed by aldose 1-epimerase: IGS75_04355.
* beta-D-Glucose <=> beta-D-Glucose 6-phosphate. ATP + beta-D-Glucose <=> ADP + beta-D-Glucose 6-phosphate (R01600, EC 2.7.1.2). Catalysed by glucokinase: glk.
* CTP <=> CMP. CTP + H2O <=> CMP + Diphosphate (R00515, EC 3.6.1.9, 3.6.1.-). Catalysed by nucleoside triphosphate diphosphatase: mazG; nucleoside triphosphate pyrophosphatase: maf (IGS75_05600), IGS75_05850.
* Cytidine <=> Uridine. Cytidine + H2O <=> Uridine + Ammonia (R01878, EC 3.5.4.5). Catalysed by cytidine deaminase: IGS75_11085.
* CDP <=> CMP. ATP + CMP <=> ADP + CDP (R00512, EC 2.7.4.25). Catalysed by CMP/dCMP kinase: IGS75_03635.
* dCTP <=> dUTP. dCTP + H2O <=> dUTP + Ammonia (R02325, EC 3.5.4.13). Catalysed by dCTP deaminase: IGS75_05170.
* dUDP <=> dUMP. ATP + dUMP <=> ADP + dUDP (R02098, EC 2.7.4.9). Catalysed by dTMP kinase: tmk.
* L-Lysine <=> (3S)-3,6-Diaminohexanoate (R00461, EC 5.4.3.2). Catalysed by lysine 2,3-aminomutase: IGS75_01690.
* L-Serine <=> Dehydroalanine. L-Serine <=> Dehydroalanine + H2O (R00590, EC 4.3.1.17). Catalysed by L-serine dehydratase: IGS75_04580.
* L-Serine <=> 5,10-Methylenetetrahydromethanopterin. L-Serine + 5,6,7,8-Tetrahydromethanopterin <=> 5,10-Methylenetetrahydromethanopterin + Glycine + H2O (R09099, EC 2.1.2.1). Catalysed by glycine hydroxymethyltransferase: IGS75_13030.
* Chitobiose <=> N-Acetyl-D-glucosamine. Chitobiose + H2O <=> 2 N-Acetyl-D-glucosamine (R00022, EC 3.2.1.52). Catalysed by hexosaminidase: IGS75_03560.
* Uroporphyrinogen I <=> Coproporphyrinogen I. Uroporphyrinogen I <=> Coproporphyrinogen I + 4 CO2 (R04972, EC 4.1.1.37). Catalysed by uroporphyrinogen decarboxylase: IGS75_05845.
* Heme <=> Heme O. Heme + H2O + trans,trans-Farnesyl diphosphate <=> Heme O + Diphosphate (R07411, EC 2.5.1.141). Catalysed by heme o synthase: IGS75_10715.
* Hydroxyproline <=> L-1-Pyrroline-3-hydroxy-5-carboxylate. Hydroxyproline + NAD+ <=> L-1-Pyrroline-3-hydroxy-5-carboxylate + NADH + H+ (R03291, EC 1.5.1.2). Catalysed by pyrroline-5-carboxylate reductase: IGS75_06340.
* Hydroxyproline <=> L-1-Pyrroline-3-hydroxy-5-carboxylate. Hydroxyproline + NADP+ <=> L-1-Pyrroline-3-hydroxy-5-carboxylate + NADPH + H+ (R03293, EC 1.5.1.2). Catalysed by pyrroline-5-carboxylate reductase: IGS75_06340.
* alpha-D-Ribose 1-phosphate <=> D-Ribose 5-phosphate (R01057, EC 5.4.2.2). Catalysed by phosphoglucomutase: IGS75_03100.
* UMP <=> UTP. UTP + H2O <=> UMP + Diphosphate (R00662, EC 3.6.1.9, 3.6.1.-). Catalysed by nucleoside triphosphate diphosphatase: mazG; nucleoside triphosphate pyrophosphatase: maf, IGS75_05850.
* UMP <=> Uracil. UMP + Diphosphate <=> Uracil + 5-Phospho-alpha-D-ribose 1-diphosphate (R00966, EC 2.4.2.9). Catalysed by uracil phosphoribosyltransferase: upp (IGS75_02135).
* Riboflavin <=> FMN. FMN + H2O <=> Riboflavin + Orthophosphate (R00548, EC 3.1.3.2). Catalysed by 4-phytase / acid phosphatase: IGS75_07320; acid phosphatase (class A): IGS75_09520.
* Thiamin diphosphate <=> Thiamin triphosphate. Thiamin diphosphate + ADP <=> Thiamin triphosphate + AMP (R11319, EC 2.7.4.3). Catalysed by adenylate kinase: IGS75_02290.
* 1-Phosphatidyl-D-myo-inositol <=> Inositol 1-phosphate. 1-Phosphatidyl-D-myo-inositol + H2O <=> Inositol 1-phosphate + 1,2-Diacyl-sn-glycerol (R03332, EC 3.1.4.3). Catalysed by phospholipase C: IGS75_05575, IGS75_07960, IGS75_08790, IGS75_12155.
* Inositol 1-phosphate <=> myo-Inositol. Inositol 1-phosphate + H2O <=> myo-Inositol + Orthophosphate (R01185, EC 3.1.3.25). Catalysed by myo-inositol-1(or 4)-monophosphatase: IGS75_01705, IGS75_08560, IGS75_11590.
* 2-Polyprenyl-6-methoxyphenol <=> 2-Polyprenyl-6-methoxy-1,4-benzoquinone. 2-Polyprenyl-6-methoxyphenol + Oxygen <=> 2-Polyprenyl-6-methoxy-1,4-benzoquinone + H2O (R08773, EC 1.14.13.-). Catalysed by 2-octaprenyl-6-methoxyphenol hydroxylase: IGS75_04345.
* 2-Polyprenyl-6-methoxy-1,4-benzoquinone <=> 2-Polyprenyl-3-methyl-6-methoxy-1,4-benzoquinone. 2-Polyprenyl-6-methoxy-1,4-benzoquinone + S-Adenosyl-L-methionine <=> 2-Polyprenyl-3-methyl-6-methoxy-1,4-benzoquinone + S-Adenosyl-L-homocysteine (R08774). Catalysed by demethylmenaquinone methyltransferase / 2-methoxy-6-polyprenyl-1,4-benzoquinol methylase: IGS75_13420.
* Links Ubiquinol and Ubiquinone. 2 Ubiquinol + Oxygen + 4 H+ <=> 2 Ubiquinone + 2 H2O + 4 H+ (R11325, EC 7.1.1.7). Catalysed by cytochrome bd ubiquinol oxidase subunit I: IGS75_01900; cytochrome bd ubiquinol oxidase subunit II: cydB (IGS75_01905).
* Links Ubiquinol and Ubiquinone. 2 Ubiquinol + Oxygen + 8 H+ <=> 2 Ubiquinone + 2 H2O + 8 H+ (R11335, EC 7.1.1.3). Catalysed by cytochrome o ubiquinol oxidase subunit II: cyoA (IGS75_10950); cytochrome o ubiquinol oxidase subunit I: cyoB (IGS75_10955).
* meso-2,6-Diaminoheptanedioate <=> UDP-N-acetylmuramoyl-L-alanyl-gamma-D-glutamyl-meso-2,6-diaminopimelate. ATP + UDP-N-acetylmuramoyl-L-alanyl-D-glutamate + meso-2,6-Diaminoheptanedioate <=> ADP + Orthophosphate + UDP-N-acetylmuramoyl-L-alanyl-gamma-D-glutamyl-meso-2,6-diaminopimelate (R02788, EC 6.3.2.13). Catalysed by UDP-N-acetylmuramoyl-L-alanyl-D-glutamate--2,6-diaminopimelate ligase: IGS75_00955.
* UDP-N-acetylmuramoyl-L-alanyl-gamma-D-glutamyl-meso-2,6-diaminopimelate <=> UDP-N-acetylmuramoyl-L-alanyl-D-glutamyl-6-carboxy-L-lysyl-D-alanyl-D-alanine. ATP + UDP-N-acetylmuramoyl-L-alanyl-gamma-D-glutamyl-meso-2,6-diaminopimelate + D-Alanyl-D-alanine <=> ADP + Orthophosphate + UDP-N-acetylmuramoyl-L-alanyl-D-glutamyl-6-carboxy-L-lysyl-D-alanyl-D-alanine (R04617, EC 6.3.2.10). Catalysed by UDP-N-acetylmuramoyl-tripeptide--D-alanyl-D-alanine ligase: murF (IGS75_00960).
* UDP-N-acetylmuramoyl-L-alanyl-D-glutamyl-6-carboxy-L-lysyl-D-alanyl-D-alanine <=> Undecaprenyl-diphospho-N-acetylmuramoyl-L-alanyl-D-glutamyl-meso-2,6-diaminopimeloyl-D-alanyl-D-alanine. UDP-N-acetylmuramoyl-L-alanyl-D-glutamyl-6-carboxy-L-lysyl-D-alanyl-D-alanine + di-trans,poly-cis-Undecaprenyl phosphate <=> UMP + Undecaprenyl-diphospho-N-acetylmuramoyl-L-alanyl-D-glutamyl-meso-2,6-diaminopimeloyl-D-alanyl-D-alanine (R05630, EC 2.7.8.13). Catalysed by phospho-N-acetylmuramoyl-pentapeptide-transferase: IGS75_00965.
* Undecaprenyl-diphospho-N-acetylmuramoyl-L-alanyl-D-glutamyl-meso-2,6-diaminopimeloyl-D-alanyl-D-alanine <=> Undecaprenyl-diphospho-N-acetylmuramoyl-(N-acetylglucosamine)-L-alanyl-D-glutamyl-meso-2,6-diaminopimeloyl-D-alanyl-D-alanine. Undecaprenyl-diphospho-N-acetylmuramoyl-L-alanyl-D-glutamyl-meso-2,6-diaminopimeloyl-D-alanyl-D-alanine + UDP-N-acetyl-alpha-D-glucosamine <=> Undecaprenyl-diphospho-N-acetylmuramoyl-(N-acetylglucosamine)-L-alanyl-D-glutamyl-meso-2,6-diaminopimeloyl-D-alanyl-D-alanine + UDP (R05032, EC 2.4.1.227). Catalysed by UDP-N-acetylglucosamine--N-acetylmuramyl-(pentapeptide) pyrophosphoryl-undecaprenol N-acetylglucosamine transferase: murG (IGS75_00980).
* UDP-glucose <=> D-Glucose 1-phosphate. UDP-glucose + H2O <=> UMP + D-Glucose 1-phosphate (R00287, EC 3.6.1.9). Catalysed by nucleoside triphosphate diphosphatase: mazG.
* D-Glucose <=> Sucrose. D-Glucose + Levan <=> Sucrose + Levan (R05140, EC 2.4.1.10). Catalysed by levansucrase: IGS75_05290.
* UDP-glucose <=> alpha,alpha'-Trehalose 6-phosphate. UDP-glucose + alpha-D-Glucose 6-phosphate <=> UDP + alpha,alpha'-Trehalose 6-phosphate (R02737, EC 2.4.1.15). Catalysed by trehalose 6-phosphate synthase: IGS75_06275.
* alpha,alpha'-Trehalose 6-phosphate <=> alpha,alpha-Trehalose. alpha,alpha'-Trehalose 6-phosphate + H2O <=> alpha,alpha-Trehalose + Orthophosphate (R02778, EC 3.1.3.12). Catalysed by trehalose 6-phosphate phosphatase: otsB (IGS75_06270).
* Cellobiose <=> D-Glucose. Cellobiose + H2O <=> 2 D-Glucose (R00306, EC 3.2.1.21). Catalysed by beta-glucosidase: IGS75_12370.
* Cellodextrin <=> Cellobiose. Cellodextrin + (n-2) H2O <=> (n-2) D-Glucose + Cellobiose (R02887, EC 3.2.1.21). Catalysed by beta-glucosidase: IGS75_12370.
* beta-D-Glucoside <=> D-Glucose. beta-D-Glucoside + H2O <=> D-Glucose + ROH (R03527, EC 3.2.1.21). Catalysed by beta-glucosidase: IGS75_12370.
* O-Succinyl-L-homoserine <=> L-Homocysteine. O-Succinyl-L-homoserine + Hydrogen sulfide <=> L-Homocysteine + Succinate (R01288, EC 2.5.1.-). Catalysed by O-succinylhomoserine sulfhydrylase: metZ (IGS75_09750).
* 3-Indoleacetonitrile <=> Indole-3-acetate. 3-Indoleacetonitrile + 2 H2O <=> Indole-3-acetate + Ammonia (R03093, EC 3.5.5.1). Catalysed by nitrilase: IGS75_03015.
* 3,4-Dihydroxyphenylacetaldehyde <=> 3,4-Dihydroxyphenylacetate. 3,4-Dihydroxyphenylacetaldehyde + NAD+ + H2O <=> 3,4-Dihydroxyphenylacetate + NADH + H+ (R03300, EC 1.2.1.39). Catalysed by phenylacetaldehyde dehydrogenase: IGS75_08890.
* 3-Hydroxyanthranilate <=> Cinnavalininate. 2 3-Hydroxyanthranilate + 4 Oxygen <=> Cinnavalininate + 2 Superoxide + 2 Hydrogen peroxide + 2 H+ (R02670, EC 1.11.1.6). Catalysed by catalase: IGS75_05710, IGS75_06375.
* Nicotinate D-ribonucleotide <=> Nicotinate. Nicotinate D-ribonucleotide + Diphosphate + ADP + Orthophosphate <=> Nicotinate + 5-Phospho-alpha-D-ribose 1-diphosphate + ATP + H2O + H+ (R01724, EC 6.3.4.21). Catalysed by nicotinate phosphoribosyltransferase: IGS75_10235.
* Nicotinate <=> Nicotinamide. Nicotinamide + H2O <=> Nicotinate + Ammonia (R01268, EC 3.5.1.19). Catalysed by nicotinamidase/pyrazinamidase: pncA (IGS75_01040).
* Nicotinate D-ribonucleotide <=> Deamino-NAD+. Deamino-NAD+ + H2O <=> AMP + Nicotinate D-ribonucleotide (R03004, EC 3.6.1.9). Catalysed by nucleoside triphosphate diphosphatase: mazG.
* NAD+ <=> NADP+. ATP + NAD+ <=> ADP + NADP+ (R00104, EC 2.7.1.23). Catalysed by NAD+ kinase: IGS75_02580.
* dGDP <=> dGTP. dGTP + Pyruvate <=> dGDP + Phosphoenolpyruvate (R01858, EC 2.7.1.40). Catalysed by pyruvate kinase: pyk.
* dGDP <=> dGMP. ATP + dGMP <=> ADP + dGDP (R02090, EC 2.7.4.8). Catalysed by guanylate kinase: gmk.
* dCDP <=> dCMP. ATP + dCMP <=> ADP + dCDP (R01665, EC 2.7.4.25). Catalysed by CMP/dCMP kinase: IGS75_03635.
* L-Alanine <=> D-Alanine (R00401, EC 5.1.1.1). Catalysed by alanine racemase: alr (IGS75_06585), alr (IGS75_11670).
* L-Arginine <=> Octopine. Octopine + H2O + Acceptor <=> L-Arginine + Pyruvate + Reduced acceptor (R12707). Catalysed by octopine oxidase subunit A: IGS75_07485.
* Indole <=> L-Tryptophan. L-Serine + Indole <=> L-Tryptophan + H2O (R00674, EC 4.2.1.20). Catalysed by tryptophan synthase alpha chain: IGS75_06620; tryptophan synthase beta chain: trpB.
* Pyridoxal phosphate <=> Pyridoxamine phosphate. Pyridoxamine phosphate + H2O + Oxygen <=> Pyridoxal phosphate + Ammonia + Hydrogen peroxide (R00277, EC 1.4.3.5). Catalysed by pyridoxamine 5'-phosphate oxidase: pdxH.
* D-Gluconic acid <=> D-Glucono-1,5-lactone. D-Glucono-1,5-lactone + H2O <=> D-Gluconic acid (R01519, EC 3.1.1.17). Catalysed by gluconolactonase: IGS75_00760, IGS75_08025.
* D-Glucono-1,5-lactone <=> D-Glucose. D-Glucose + Quinone <=> D-Glucono-1,5-lactone + Hydroquinone (R00305, EC 1.1.5.9). Catalysed by glucose dehydrogenase: IGS75_00810, IGS75_13945, IGS75_14610.
* D-Glucono-1,5-lactone <=> beta-D-Glucose. beta-D-Glucose + NAD+ <=> D-Glucono-1,5-lactone + NADH + H+ (R01520, EC 1.1.1.47). Catalysed by glucose 1-dehydrogenase: IGS75_11450.
* D-Glucono-1,5-lactone <=> beta-D-Glucose. beta-D-Glucose + NADP+ <=> D-Glucono-1,5-lactone + NADPH + H+ (R01521, EC 1.1.1.47). Catalysed by glucose 1-dehydrogenase: IGS75_11450.
* D-Glucono-1,5-lactone <=> D-Glucose. D-Glucose + Ubiquinone <=> D-Glucono-1,5-lactone + Ubiquinol (R06620, EC 1.1.5.2). Catalysed by quinoprotein glucose dehydrogenase: IGS75_01835, IGS75_03370, IGS75_05190.
* D-Gluconic acid <=> 6-Phospho-D-gluconate. ATP + D-Gluconic acid <=> ADP + 6-Phospho-D-gluconate (R01737, EC 2.7.1.12). Catalysed by gluconokinase: IGS75_09945.
* O-Phospho-L-serine <=> L-Cysteine. O-Phospho-L-serine + Hydrogen sulfide <=> L-Cysteine + Orthophosphate (R07274, EC 2.5.1.47). Catalysed by cysteine synthase: cysK, IGS75_09430.
* Thymidine <=> dTMP. ATP + Thymidine <=> ADP + dTMP (R01567, EC 2.7.1.21). Catalysed by thymidine kinase: IGS75_01795.
* dTTP <=> dTMP. dTTP + H2O <=> dTMP + Diphosphate (R11323, EC 3.6.1.9, 3.6.1.-). Catalysed by nucleoside triphosphate diphosphatase: mazG; nucleoside triphosphate pyrophosphatase: maf, IGS75_05850.
* 7,8-Diaminononanoate <=> 8-Amino-7-(carboxyamino)nonanoate. 7,8-Diaminononanoate + CO2 <=> 8-Amino-7-(carboxyamino)nonanoate (R12933, EC 6.3.3.3). Catalysed by dethiobiotin synthetase: bioD.
* Biotin <=> Biotinyl-5'-AMP. ATP + Biotin <=> Diphosphate + Biotinyl-5'-AMP (R01074, EC 6.3.4.15). Catalysed by BirA family transcriptional regulator, biotin operon repressor / biotin---[acetyl-CoA-carboxylase] ligase: IGS75_00430.
* Biotinyl-5'-AMP <=> Holo-[carboxylase]. Biotinyl-5'-AMP + Apo-[carboxylase] <=> AMP + Holo-[carboxylase] (R05145, EC 6.3.4.15). Catalysed by BirA family transcriptional regulator, biotin operon repressor / biotin---[acetyl-CoA-carboxylase] ligase: IGS75_00430.
* Allantoate <=> (S)-Ureidoglycine. Allantoate + H2O <=> (S)-Ureidoglycine + Ammonia + CO2 (R02423, EC 3.5.3.9). Catalysed by allantoate deiminase: IGS75_07110.
* HCO3- <=> CO2. HCO3- + H+ <=> CO2 + H2O (R10092, EC 4.2.1.1). Catalysed by carbonic anhydrase: IGS75_10310.
* (S)-Ureidoglycine <=> Glycine. (S)-Ureidoglycine + Glyoxylate <=> Glycine + Oxalureate (R10908, EC 2.6.1.112). Catalysed by (S)-ureidoglycine---glyoxylate transaminase: IGS75_07115.
* S-Adenosyl-L-homocysteine <=> S-Inosyl-L-homocysteine. S-Adenosyl-L-homocysteine + H2O <=> S-Inosyl-L-homocysteine + Ammonia (R00193, EC 3.5.4.28). Catalysed by 5-methylthioadenosine/S-adenosylhomocysteine deaminase: IGS75_03195.
* L-Ornithine <=> L-Proline. L-Ornithine <=> L-Proline + Ammonia (R00671, EC 4.3.1.12). Catalysed by ornithine cyclodeaminase: IGS75_08750.
